One subsystem of SRR9220417.asm1 (Gibbons-Lab/2021_microbiome_course_data), a genome-scale metabolic model of an organism or community that the file does not name: 3 reactions and 3 genes.
The model file names no subsystems; reactions are grouped by the subsystem or pathway that their identifiers have in BiGG, VMH, KEGG or MetaCyc, so a group may be only a fragment of its pathway.

- H+ [extracellular space] + Potassium [cytosol] -> H+ [cytosol] + Potassium [extracellular space]. Potassium transport out via proton antiport, encoded by k141_35_17. Rhea 29467, 29468; MetaNetX MNXR100939.
- Nitrite [cytosol] <-> Nitrite [extracellular space]. Nitrite transport, extracellular, encoded by k141_35_9. Rhea 28983, 28984; MetaNetX MNXR101912.
- Zinc [extracellular space] -> Zinc [cytosol]. Cation Diffusion Facilitator (Cdf) Tcdb:2.A.4.2.3, encoded by k141_3_7.

Genes: k141_35_17, k141_35_9, k141_3_7

Subsystem: Channel-type facilitator